Pathway: One carbon pool by folate - Klebsiella variicola DX120E
KEGG pathway kvd00670
Organism: Klebsiella variicola DX120E (Prokaryotes > Bacteria > Enterobacteria > Klebsiella)
The steps and any description are KEGG's general ones. This genome's genes are matched to them by orthology.
Class: Metabolism > Metabolism of cofactors and vitamins

## C1-unit interconversion, prokaryotes (module M00140, partly present)
(1) Tetrahydrofolate <=> 5,10-Methylenetetrahydrofolate. 5,10-Methylenetetrahydrofolate + Glycine + H2O <=> Tetrahydrofolate + L-Serine (R00945, EC 2.1.2.1). Catalysed by glycine hydroxymethyltransferase: KR75_01895.
(2) 5,10-Methylenetetrahydrofolate <=> 5,10-Methenyltetrahydrofolate. 5,10-Methylenetetrahydrofolate + NADP+ <=> 5,10-Methenyltetrahydrofolate + NADPH (R01220, EC 1.5.1.5). Catalysed by methylenetetrahydrofolate dehydrogenase (NADP+) / methenyltetrahydrofolate cyclohydrolase: KR75_14250.
(3) 5,10-Methenyltetrahydrofolate <=> 10-Formyltetrahydrofolate. 5,10-Methenyltetrahydrofolate + H2O <=> 10-Formyltetrahydrofolate + H+ (R01655, EC 3.5.4.9). Catalysed by methylenetetrahydrofolate dehydrogenase (NADP+) / methenyltetrahydrofolate cyclohydrolase: KR75_14250.
(4) 10-Formyltetrahydrofolate <=> Tetrahydrofolate. Reaction R00943. No gene is listed for this step.

## Further reactions
  5-Methyltetrahydrofolate <=> Tetrahydrofolate. 5-Methyltetrahydrofolate + L-Homocysteine <=> Tetrahydrofolate + L-Methionine (R00946, EC 2.1.1.13). Catalysed by 5-methyltetrahydrofolate--homocysteine methyltransferase: KR75_09525.
  Tetrahydrofolate <=> 5,10-Methylenetetrahydrofolate. [Protein]-S8-aminomethyldihydrolipoyllysine + Tetrahydrofolate <=> Dihydrolipoylprotein + 5,10-Methylenetetrahydrofolate + Ammonia (R04125, EC 2.1.2.10). Catalysed by glycine cleavage system T protein (aminomethyltransferase): gcvT (KR75_04320).
  5,10-Methylenetetrahydrofolate <=> Dihydrofolate. dUMP + 5,10-Methylenetetrahydrofolate <=> Dihydrofolate + dTMP (R02101, EC 2.1.1.45). Catalysed by thymidylate synthase: KR75_03760.
  Dihydrofolate <=> Tetrahydrofolate. Tetrahydrofolate + NAD+ <=> Dihydrofolate + NADH + H+ (R00936, EC 1.5.1.3). Catalysed by dihydrofolate reductase: folA (KR75_12005); dihydromonapterin reductase / dihydrofolate reductase: KR75_19990.
  Dihydrofolate <=> Tetrahydrofolate. Tetrahydrofolate + NADP+ <=> Dihydrofolate + NADPH + H+ (R00939, EC 1.5.1.3). Catalysed by dihydrofolate reductase: folA; dihydromonapterin reductase / dihydrofolate reductase: KR75_19990.
  5,10-Methylenetetrahydrofolate => 5-Methyltetrahydrofolate. 5-Methyltetrahydrofolate + NAD+ <=> 5,10-Methylenetetrahydrofolate + NADH + H+ (R07168, EC 1.5.1.54). Catalysed by methylenetetrahydrofolate reductase (NADH): KR75_08725.
  5,10-Methenyltetrahydrofolate => Folinic acid. Folinic acid <=> 5,10-Methenyltetrahydrofolate + H2O (R02300, EC 2.1.2.10). Catalysed by glycine cleavage system T protein (aminomethyltransferase): gcvT.
  Folinic acid => 5,10-Methenyltetrahydrofolate. ATP + Folinic acid + H+ <=> ADP + Orthophosphate + 5,10-Methenyltetrahydrofolate (R02301, EC 6.3.3.2). Catalysed by 5-formyltetrahydrofolate cyclo-ligase: KR75_04350.
  5,10-Methenyltetrahydrofolate => Tetrahydrofolate. 5'-Phosphoribosylglycinamide + 5,10-Methenyltetrahydrofolate + H2O <=> 5'-Phosphoribosyl-N-formylglycinamide + Tetrahydrofolate (R04326, EC 2.1.2.2). Catalysed by phosphoribosylglycinamide formyltransferase 1: KR75_01685.
  10-Formyltetrahydrofolate => Tetrahydrofolate. 10-Formyltetrahydrofolate + H2O <=> Formate + Tetrahydrofolate (R00944, EC 3.5.1.10). Catalysed by formyltetrahydrofolate deformylase: KR75_24390.
  10-Formyltetrahydrofolate => Tetrahydrofolate. L-Methionyl-tRNA + 10-Formyltetrahydrofolate <=> Tetrahydrofolate + N-Formylmethionyl-tRNA (R03940, EC 2.1.2.9). Catalysed by methionyl-tRNA formyltransferase: KR75_05985.
  10-Formyltetrahydrofolate <=> Tetrahydrofolate. 10-Formyltetrahydrofolate + 5'-Phosphoribosylglycinamide <=> Tetrahydrofolate + 5'-Phosphoribosyl-N-formylglycinamide (R04325, EC 2.1.2.2). Catalysed by phosphoribosylglycinamide formyltransferase 1: KR75_01685.
  10-Formyltetrahydrofolate <=> Tetrahydrofolate. 10-Formyltetrahydrofolate + 1-(5'-Phosphoribosyl)-5-amino-4-imidazolecarboxamide <=> Tetrahydrofolate + 1-(5'-Phosphoribosyl)-5-formamido-4-imidazolecarboxamide (R04560, EC 2.1.2.3). Catalysed by phosphoribosylaminoimidazolecarboxamide formyltransferase / IMP cyclohydrolase: KR75_09470.
  Folate => Tetrahydrofolate. Tetrahydrofolate + 2 NAD+ <=> Folate + 2 NADH + 2 H+ (R00937, EC 1.5.1.3). Catalysed by dihydrofolate reductase: folA.
  Folate => Tetrahydrofolate. Tetrahydrofolate + 2 NADP+ <=> Folate + 2 NADPH + 2 H+ (R00940, EC 1.5.1.3). Catalysed by dihydrofolate reductase: folA.
  Folate <=> Dihydrofolate. Dihydrofolate + NAD+ <=> Folate + NADH + H+ (R02235, EC 1.5.1.3). Catalysed by dihydrofolate reductase: folA.
  Folate <=> Dihydrofolate. Dihydrofolate + NADP+ <=> Folate + NADPH + H+ (R02236, EC 1.5.1.3). Catalysed by dihydrofolate reductase: folA.

## Modules complete in this genome
  Tetrahydrofolate biosynthesis, GTP => THF (M00126)
  Methionine degradation (M00035)
  Cysteine biosynthesis, homocysteine + serine => cysteine (M00338)
  Betaine biosynthesis, choline => betaine (M00555)
  Glycine cleavage system (M00621)
